acIB2-FNE-F8 (celawson87/reverseEcology): Transport
Organism: an organism or community that the file does not name
55 reactions and 79 genes.
The model file names no subsystems; reactions are grouped by the subsystem or pathway that their identifiers have in BiGG, VMH, KEGG or MetaCyc, so a group may be only a fragment of its pathway.

1. Dipeptide transport via ABC system (met-ala) (rxn05536_c), EC 3.A.1.5.-
   H2O [cytosol] + ATP [cytosol] + met-L-ala-L [extracellular] -> ADP [cytosol] + Phosphate [cytosol] + H+ [cytosol] + met-L-ala-L [cytosol]
   Genes: acIB2-FNE-F8_CDS_2135 or (acIB2-FNE-F8_CDS_3355 or acIB2-FNE-F8_CDS_2133) or (acIB2-FNE-F8_CDS_3358 or acIB2-FNE-F8_CDS_2136) or acIB2-FNE-F8_CDS_2752

2. L-Valine-ABC transport (rxn05168_c), EC 3.6.3.22
   H2O [cytosol] + ATP [cytosol] + L-Valine [extracellular] -> ADP [cytosol] + Phosphate [cytosol] + H+ [cytosol] + L-Valine [cytosol]
   Genes: acIB2-FNE-F8_CDS_3644 or acIB2-FNE-F8_CDS_3646 or acIB2-FNE-F8_CDS_3643 or acIB2-FNE-F8_CDS_3645

3. Dipeptide transport via ABC system (ala-leu) (rxn05544_c), EC 3.6.3.23, 3.A.1.5.-
   H2O [cytosol] + ATP [cytosol] + Ala-Leu [extracellular] -> ADP [cytosol] + Phosphate [cytosol] + H+ [cytosol] + Ala-Leu [cytosol]
   Genes: acIB2-FNE-F8_CDS_2135 or (acIB2-FNE-F8_CDS_3355 or acIB2-FNE-F8_CDS_2133) or (acIB2-FNE-F8_CDS_3358 or acIB2-FNE-F8_CDS_2136) or acIB2-FNE-F8_CDS_2752

4. Deoxyribose transport via ABC system (rxn05549_c), EC 3.6.3.17
   H2O [cytosol] + ATP [cytosol] + Thyminose [extracellular] -> ADP [cytosol] + Phosphate [cytosol] + H+ [cytosol] + Thyminose [cytosol]
   Genes: unknown gene and acIB2-FNE-F8_CDS_3825 and unknown genes

5. magnesium transport in/out via permease (no H+) (rxn05616_c), EC 1.A.35.-.-
   Mg [cytosol] <-> Mg [extracellular]
   Genes: acIB2-FNE-F8_CDS_4062 or acIB2-FNE-F8_CDS_3487 or acIB2-FNE-F8_CDS_2983 or acIB2-FNE-F8_CDS_2468

6. Gly-Cys ABC transporters (rxn12848_c), EC 3.A.1.5.-
   H2O [cytosol] + ATP [cytosol] + Gly-Cys [extracellular] -> ADP [cytosol] + Phosphate [cytosol] + H+ [cytosol] + Gly-Cys [cytosol]
   Genes: acIB2-FNE-F8_CDS_2135 or (acIB2-FNE-F8_CDS_3355 or acIB2-FNE-F8_CDS_2133) or (acIB2-FNE-F8_CDS_3358 or acIB2-FNE-F8_CDS_2136) or acIB2-FNE-F8_CDS_2752

7. NAD(P) transhydrogenase (rxn10125_c), EC 1.6.1.1
   NADH [cytosol] + NADP [cytosol] + 2 H+ [extracellular] <-> NAD [cytosol] + NADPH [cytosol] + 2 H+ [cytosol]
   Genes: acIB2-FNE-F8_CDS_3610 and (acIB2-FNE-F8_CDS_3611 or acIB2-FNE-F8_CDS_1548 or acIB2-FNE-F8_CDS_1549)

8. Vitamin ABC transport (rxn05187_c)
   H2O [cytosol] + ATP [cytosol] + Vitamin B12 [extracellular] -> ADP [cytosol] + Phosphate [cytosol] + H+ [cytosol] + Vitamin B12 [cytosol]
   Genes: unknown gene and acIB2-FNE-F8_CDS_3334 and acIB2-FNE-F8_CDS_3333

9. Orthophosphate-ABC transport (rxn05145_c), EC 3.6.3.27, 3.A.1.7.-, 7.3.2.1
   H2O [cytosol] + ATP [cytosol] + Phosphate [extracellular] <-> ADP [cytosol] + 2 Phosphate [cytosol] + H+ [cytosol]
   Genes: (acIB2-FNE-F8_CDS_3034 or acIB2-FNE-F8_CDS_2092) and (acIB2-FNE-F8_CDS_3032 or acIB2-FNE-F8_CDS_2187) and (acIB2-FNE-F8_CDS_3033 or acIB2-FNE-F8_CDS_2091 or acIB2-FNE-F8_CDS_2186) and (acIB2-FNE-F8_CDS_3035 or acIB2-FNE-F8_CDS_2093)

10. cytochrome oxidase bd (menaquinol-8: 2 protons) (rxn10806_c)
   0.5 O2 [cytosol] + 2 H+ [cytosol] + Menaquinol 8 [cytosol] -> H2O [cytosol] + 2 H+ [extracellular] + Menaquinone 8 [cytosol]
   Genes: (acIB2-FNE-F8_CDS_3799 or acIB2-FNE-F8_CDS_2609) or acIB2-FNE-F8_CDS_3798 or acIB2-FNE-F8_CDS_3319 or (acIB2-FNE-F8_CDS_3318 or acIB2-FNE-F8_CDS_2234)

11. Gly-Try ABC transporters (rxn12851_c), EC 3.A.1.5.-
   H2O [cytosol] + ATP [cytosol] + Gly-Tyr [extracellular] -> ADP [cytosol] + Phosphate [cytosol] + H+ [cytosol] + Gly-Tyr [cytosol]
   Genes: acIB2-FNE-F8_CDS_2135 or (acIB2-FNE-F8_CDS_3355 or acIB2-FNE-F8_CDS_2133) or (acIB2-FNE-F8_CDS_3358 or acIB2-FNE-F8_CDS_2136) or acIB2-FNE-F8_CDS_2752

12. NADH dehydrogenase (ubiquinone-8 & 3.5 protons) (rxn10122_c), EC 1.6.5.3
   NADH [cytosol] + 4.5 H+ [cytosol] + Ubiquinone-8 [cytosol] <-> NAD [cytosol] + 3.5 H+ [extracellular] + Ubiquinol-8 [cytosol]
   Genes: unknown genes and acIB2-FNE-F8_CDS_2172 and unknown genes and acIB2-FNE-F8_CDS_2171 and unknown genes

13. Spermidine-ABC transport (rxn05175_c), EC 3.6.3.31
   H2O [cytosol] + ATP [cytosol] + Spermidine [extracellular] -> ADP [cytosol] + Phosphate [cytosol] + H+ [cytosol] + Spermidine [cytosol]
   Genes: (acIB2-FNE-F8_CDS_318 or acIB2-FNE-F8_CDS_3979) and (acIB2-FNE-F8_CDS_1195 or acIB2-FNE-F8_CDS_3203) and (acIB2-FNE-F8_CDS_3980 or acIB2-FNE-F8_CDS_2340) and acIB2-FNE-F8_CDS_3253 and acIB2-FNE-F8_CDS_3254 and acIB2-FNE-F8_CDS_3255 and (acIB2-FNE-F8_CDS_2339 or acIB2-FNE-F8_CDS_3981)

14. potassium transport out via proton antiport (rxn05596_c), EC 2.A.37.-.-
   H+ [extracellular] + K+ [cytosol] <-> H+ [cytosol] + K+ [extracellular]
   Genes: acIB2-FNE-F8_CDS_3465 or acIB2-FNE-F8_CDS_73 or acIB2-FNE-F8_CDS_344 or acIB2-FNE-F8_CDS_227 or acIB2-FNE-F8_CDS_2086 or acIB2-FNE-F8_CDS_1405 or acIB2-FNE-F8_CDS_2366 or acIB2-FNE-F8_CDS_2246

15. Dipeptide transport via ABC system (cgly) (rxn05539_c), EC 3.6.3.23, 3.A.1.5.-
   H2O [cytosol] + ATP [cytosol] + Cys-Gly [extracellular] -> ADP [cytosol] + Phosphate [cytosol] + H+ [cytosol] + Cys-Gly [cytosol]
   Genes: acIB2-FNE-F8_CDS_2135 or (acIB2-FNE-F8_CDS_3355 or acIB2-FNE-F8_CDS_2133) or (acIB2-FNE-F8_CDS_3358 or acIB2-FNE-F8_CDS_2136) or acIB2-FNE-F8_CDS_2752

16. Dipeptide transport via ABC system (ala-glu) (rxn05541_c), EC 3.A.1.5.-
   H2O [cytosol] + ATP [cytosol] + ala-L-glu-L [extracellular] -> ADP [cytosol] + Phosphate [cytosol] + H+ [cytosol] + ala-L-glu-L [cytosol]
   Genes: acIB2-FNE-F8_CDS_2135 or (acIB2-FNE-F8_CDS_3355 or acIB2-FNE-F8_CDS_2133) or (acIB2-FNE-F8_CDS_3358 or acIB2-FNE-F8_CDS_2136) or acIB2-FNE-F8_CDS_2752

17. Nitrate-ABC transport (rxn05171_c), EC 3.6.3.26, 7.3.2.e
   H2O [cytosol] + ATP [cytosol] + Nitrate [extracellular] -> ADP [cytosol] + Phosphate [cytosol] + H+ [cytosol] + Nitrate [cytosol]
   Genes: acIB2-FNE-F8_CDS_2467

18. Dipeptide transport via ABC system (gly-asp) (rxn05537_c), EC 3.6.3.23
   H2O [cytosol] + ATP [cytosol] + gly-asp-L [extracellular] -> ADP [cytosol] + Phosphate [cytosol] + H+ [cytosol] + gly-asp-L [cytosol]
   Genes: acIB2-FNE-F8_CDS_2135 or (acIB2-FNE-F8_CDS_3355 or acIB2-FNE-F8_CDS_2133) or (acIB2-FNE-F8_CDS_3358 or acIB2-FNE-F8_CDS_2136) or acIB2-FNE-F8_CDS_2752

19. cytochrome oxidase bo3 (ubiquinol-8: 2.5 protons) (rxn10113_c)
   0.5 O2 [cytosol] + 2.5 H+ [cytosol] + Ubiquinol-8 [cytosol] -> H2O [cytosol] + 2.5 H+ [extracellular] + Ubiquinone-8 [cytosol]
   Genes: unknown genes and (acIB2-FNE-F8_CDS_3318 or acIB2-FNE-F8_CDS_2234) and acIB2-FNE-F8_CDS_3319 and unknown gene) or ((acIB2-FNE-F8_CDS_3799 or acIB2-FNE-F8_CDS_2609) and acIB2-FNE-F8_CDS_3798) or (unknown gene and acIB2-FNE-F8_CDS_3797 and unknown genes

20. cytochrome-c oxidase (H+/e- = 2) (rxn10043_c), EC 1.9.3.1
   0.5 O2 [cytosol] + 6 H+ [cytosol] + 2 Cytochrome c2+ [cytosol] <-> H2O [cytosol] + 4 H+ [extracellular] + 2 Cytochrome c3+ [cytosol]
   Genes: unknown gene and acIB2-FNE-F8_CDS_3316 and (acIB2-FNE-F8_CDS_3861 or acIB2-FNE-F8_CDS_3323) and acIB2-FNE-F8_CDS_3324

21. Dipeptide transport via ABC system (ala-his) (rxn05543_c), EC 3.6.3.23, 3.A.1.5.-
   H2O [cytosol] + ATP [cytosol] + Ala-His [extracellular] -> ADP [cytosol] + Phosphate [cytosol] + H+ [cytosol] + Ala-His [cytosol]
   Genes: acIB2-FNE-F8_CDS_2135 or (acIB2-FNE-F8_CDS_3355 or acIB2-FNE-F8_CDS_2133) or (acIB2-FNE-F8_CDS_3358 or acIB2-FNE-F8_CDS_2136) or acIB2-FNE-F8_CDS_2752

22. Gly-Leu ABC transporters (rxn12849_c), EC 3.A.1.5.-
   H2O [cytosol] + ATP [cytosol] + Gly-Leu [extracellular] -> ADP [cytosol] + Phosphate [cytosol] + H+ [cytosol] + Gly-Leu [cytosol]
   Genes: acIB2-FNE-F8_CDS_2135 or (acIB2-FNE-F8_CDS_3355 or acIB2-FNE-F8_CDS_2133) or (acIB2-FNE-F8_CDS_3358 or acIB2-FNE-F8_CDS_2136) or acIB2-FNE-F8_CDS_2752

23. Dipeptide transport via ABC system (ala-asp) (rxn05533_c), EC 3.6.3.23, 3.A.1.5.-
   H2O [cytosol] + ATP [cytosol] + ala-L-asp-L [extracellular] -> ADP [cytosol] + Phosphate [cytosol] + H+ [cytosol] + ala-L-asp-L [cytosol]
   Genes: acIB2-FNE-F8_CDS_2135 or (acIB2-FNE-F8_CDS_3355 or acIB2-FNE-F8_CDS_2133) or (acIB2-FNE-F8_CDS_3358 or acIB2-FNE-F8_CDS_2136) or acIB2-FNE-F8_CDS_2752

24. maltohexaose transport via ABC system (rxn10174_c)
   H2O [cytosol] + ATP [cytosol] + Maltohexaose [extracellular] -> ADP [cytosol] + Phosphate [cytosol] + H+ [cytosol] + Maltohexaose [cytosol]
   Genes: acIB2-FNE-F8_CDS_2205 or acIB2-FNE-F8_CDS_2196 or acIB2-FNE-F8_CDS_2762

25. Taurine-ABC transport (rxn05172_c), EC 3.6.3.36, 3.A.1.17.-
   H2O [cytosol] + ATP [cytosol] + Taurine [extracellular] -> ADP [cytosol] + Phosphate [cytosol] + H+ [cytosol] + Taurine [cytosol]
   Genes: acIB2-FNE-F8_CDS_2467

26. Dipeptide transport via ABC system (ala-gln) (rxn05540_c), EC 3.6.3.23, 3.A.1.5.-
   H2O [cytosol] + ATP [cytosol] + Ala-Gln [extracellular] -> ADP [cytosol] + Phosphate [cytosol] + H+ [cytosol] + Ala-Gln [cytosol]
   Genes: acIB2-FNE-F8_CDS_2135 or (acIB2-FNE-F8_CDS_3355 or acIB2-FNE-F8_CDS_2133) or (acIB2-FNE-F8_CDS_3358 or acIB2-FNE-F8_CDS_2136) or acIB2-FNE-F8_CDS_2752

27. L-Isoleucine-ABC transport (rxn05179_c), EC 3.6.3.22
   H2O [cytosol] + ATP [cytosol] + L-Isoleucine [extracellular] -> ADP [cytosol] + Phosphate [cytosol] + H+ [cytosol] + L-Isoleucine [cytosol]
   Genes: acIB2-FNE-F8_CDS_3644 or acIB2-FNE-F8_CDS_3646 or acIB2-FNE-F8_CDS_3645 or acIB2-FNE-F8_CDS_3643

28. Ammonia transport via diffusion (rxn05466_c)
   NH3 [extracellular] <-> NH3 [cytosol]
   Genes: acIB2-FNE-F8_CDS_3449

29. L-Leucine-ABC transport (rxn05161_c), EC 3.6.3.22
   H2O [cytosol] + ATP [cytosol] + L-Leucine [extracellular] -> ADP [cytosol] + Phosphate [cytosol] + H+ [cytosol] + L-Leucine [cytosol]
   Genes: acIB2-FNE-F8_CDS_3644 or acIB2-FNE-F8_CDS_3646 or acIB2-FNE-F8_CDS_3645 or acIB2-FNE-F8_CDS_3643

30. Biotin ABC transporter (rxn05223_c)
   H2O [cytosol] + ATP [cytosol] + BIOT [extracellular] -> ADP [cytosol] + Phosphate [cytosol] + H+ [cytosol] + BIOT [cytosol]
   Genes: acIB2-FNE-F8_CDS_3414 or acIB2-FNE-F8_CDS_2058

31. Dipeptide transport via ABC system (gly-glu) (rxn05534_c)
   H2O [cytosol] + ATP [cytosol] + gly-glu-L [extracellular] -> ADP [cytosol] + Phosphate [cytosol] + H+ [cytosol] + gly-glu-L [cytosol]
   Genes: acIB2-FNE-F8_CDS_2135 or (acIB2-FNE-F8_CDS_3355 or acIB2-FNE-F8_CDS_2133) or (acIB2-FNE-F8_CDS_3358 or acIB2-FNE-F8_CDS_2136) or acIB2-FNE-F8_CDS_2752

32. manganese transport in via proton symport (rxn05618_c), EC 2.A.55.-.-
   Mn2+ [extracellular] + H+ [extracellular] -> Mn2+ [cytosol] + H+ [cytosol]
   Genes: acIB2-FNE-F8_CDS_2717

33. Dipeptide transport via ABC system (gly-gln) (rxn05547_c), EC 3.6.3.23, 3.A.1.5.-
   H2O [cytosol] + ATP [cytosol] + Gly-Gln [extracellular] -> ADP [cytosol] + Phosphate [cytosol] + H+ [cytosol] + Gly-Gln [cytosol]
   Genes: acIB2-FNE-F8_CDS_2135 or (acIB2-FNE-F8_CDS_3355 or acIB2-FNE-F8_CDS_2133) or (acIB2-FNE-F8_CDS_3358 or acIB2-FNE-F8_CDS_2136) or acIB2-FNE-F8_CDS_2752

34. Dipeptide transport via ABC system (gly-asn) (rxn05546_c), EC 3.A.1.5.-
   H2O [cytosol] + ATP [cytosol] + gly-asn-L [extracellular] -> ADP [cytosol] + Phosphate [cytosol] + H+ [cytosol] + gly-asn-L [cytosol]
   Genes: acIB2-FNE-F8_CDS_2135 or (acIB2-FNE-F8_CDS_3355 or acIB2-FNE-F8_CDS_2133) or (acIB2-FNE-F8_CDS_3358 or acIB2-FNE-F8_CDS_2136) or acIB2-FNE-F8_CDS_2752

35. Maltotriose transport via ABC system (rxn05608_c), EC 3.6.3.18
   H2O [cytosol] + ATP [cytosol] + Amylotriose [extracellular] -> ADP [cytosol] + Phosphate [cytosol] + H+ [cytosol] + Amylotriose [cytosol]
   Genes: acIB2-FNE-F8_CDS_2762 and acIB2-FNE-F8_CDS_2196 and acIB2-FNE-F8_CDS_2205 and unknown gene

36. cytosine transport in via proton symport (rxn05527_c)
   H+ [extracellular] + Cytosine [extracellular] <-> H+ [cytosol] + Cytosine [cytosol]
   Genes: acIB2-FNE-F8_CDS_2063 or acIB2-FNE-F8_CDS_3867 or acIB2-FNE-F8_CDS_3419

37. Nickel-ABC transport (rxn05174_c), EC 3.6.3.24, 7.2.2.i
   H2O [cytosol] + ATP [cytosol] + Ni2+ [extracellular] -> ADP [cytosol] + Phosphate [cytosol] + H+ [cytosol] + Ni2+ [cytosol]
   Genes: acIB2-FNE-F8_CDS_2388

38. sulfate transport in via proton symport (rxn05651_c), EC 2.A.53.-.-
   Sulfate [extracellular] + H+ [extracellular] <-> Sulfate [cytosol] + H+ [cytosol]
   Genes: acIB2-FNE-F8_CDS_2955 or acIB2-FNE-F8_CDS_3515 or acIB2-FNE-F8_CDS_4034 or acIB2-FNE-F8_CDS_2159

39. Dipeptide transport via ABC system (ala-gly) (rxn05542_c), EC 3.6.3.23, 3.A.1.5.-
   H2O [cytosol] + ATP [cytosol] + L-alanylglycine [extracellular] -> ADP [cytosol] + Phosphate [cytosol] + H+ [cytosol] + L-alanylglycine [cytosol]
   Genes: acIB2-FNE-F8_CDS_2135 or (acIB2-FNE-F8_CDS_3355 or acIB2-FNE-F8_CDS_2133) or (acIB2-FNE-F8_CDS_3358 or acIB2-FNE-F8_CDS_2136) or acIB2-FNE-F8_CDS_2752

40. Cob(1)alamin transport via ABC system (rxn10147_c), EC 3.6.3.33
   H2O [cytosol] + ATP [cytosol] + Cbl [extracellular] -> ADP [cytosol] + Phosphate [cytosol] + H+ [cytosol] + Cbl [cytosol]
   Genes: unknown genes and acIB2-FNE-F8_CDS_3334 and acIB2-FNE-F8_CDS_3333

41. Thiamine transport in via proton symport (rxn09657_c)
   H+ [extracellular] + Thiamin [extracellular] <-> H+ [cytosol] + Thiamin [cytosol]
   Genes: acIB2-FNE-F8_CDS_2063 or acIB2-FNE-F8_CDS_3867 or acIB2-FNE-F8_CDS_3419

42. Dipeptide transport via ABC system (gly-met) (rxn05535_c), EC 3.6.3.23, 3.A.1.5.-
   H2O [cytosol] + ATP [cytosol] + Gly-Met [extracellular] -> ADP [cytosol] + Phosphate [cytosol] + H+ [cytosol] + Gly-Met [cytosol]
   Genes: acIB2-FNE-F8_CDS_2135 or (acIB2-FNE-F8_CDS_3355 or acIB2-FNE-F8_CDS_2133) or (acIB2-FNE-F8_CDS_3358 or acIB2-FNE-F8_CDS_2136) or acIB2-FNE-F8_CDS_2752

43. Uracil ion-coupled transport (rxn05197_c), EC 2.A.40.-.-
   H+ [extracellular] + Uracil [extracellular] <-> H+ [cytosol] + Uracil [cytosol]
   Genes: acIB2-FNE-F8_CDS_2063 or acIB2-FNE-F8_CDS_3867 or acIB2-FNE-F8_CDS_3419

44. D-Xylose-ABC transport (rxn05167_c)
   H2O [cytosol] + ATP [cytosol] + Xylose [extracellular] -> ADP [cytosol] + Phosphate [cytosol] + H+ [cytosol] + Xylose [cytosol]
   Genes: unknown gene and acIB2-FNE-F8_CDS_3263 and unknown gene

45. cobalt transport in/out via permease (no H+) (rxn10474_c)
   Co2+ [cytosol] <-> Co2+ [extracellular]
   Genes: acIB2-FNE-F8_CDS_4062 or acIB2-FNE-F8_CDS_3487 or acIB2-FNE-F8_CDS_2983 or acIB2-FNE-F8_CDS_2468

46. Maltose-ABC transport (rxn05170_c), EC 3.6.3.18, 3.6.3.19, 3.A.1.1.-
   H2O [cytosol] + ATP [cytosol] + Maltose [extracellular] -> ADP [cytosol] + Phosphate [cytosol] + H+ [cytosol] + Maltose [cytosol]
   Genes: acIB2-FNE-F8_CDS_2205 or (acIB2-FNE-F8_CDS_2762 and acIB2-FNE-F8_CDS_2196 and unknown gene)

47. Gly-Phe ABC transporters (rxn12850_c), EC 3.A.1.5.-
   H2O [cytosol] + ATP [cytosol] + Gly-Phe [extracellular] -> ADP [cytosol] + Phosphate [cytosol] + H+ [cytosol] + Gly-Phe [cytosol]
   Genes: acIB2-FNE-F8_CDS_2135 or (acIB2-FNE-F8_CDS_3355 or acIB2-FNE-F8_CDS_2133) or (acIB2-FNE-F8_CDS_3358 or acIB2-FNE-F8_CDS_2136) or acIB2-FNE-F8_CDS_2752

48. Putrescine-ABC transport (rxn05163_c), EC 3.6.3.31
   H2O [cytosol] + ATP [cytosol] + Putrescine [extracellular] -> ADP [cytosol] + Phosphate [cytosol] + H+ [cytosol] + Putrescine [cytosol]
   Genes: (acIB2-FNE-F8_CDS_318 or acIB2-FNE-F8_CDS_3979) and (acIB2-FNE-F8_CDS_1195 or acIB2-FNE-F8_CDS_3203) and (acIB2-FNE-F8_CDS_3980 or acIB2-FNE-F8_CDS_2340) and acIB2-FNE-F8_CDS_3253 and acIB2-FNE-F8_CDS_3254 and acIB2-FNE-F8_CDS_3255 and (acIB2-FNE-F8_CDS_2339 or acIB2-FNE-F8_CDS_3981)

49. Cobalamin uptake in via ABC transport (rxn05515_c), EC 3.6.3.33
   H2O [cytosol] + ATP [cytosol] + Vitamin B12r [extracellular] -> ADP [cytosol] + Phosphate [cytosol] + H+ [cytosol] + Vitamin B12r [cytosol]
   Genes: unknown gene and acIB2-FNE-F8_CDS_3334 and acIB2-FNE-F8_CDS_3333

50. Dipeptide transport via ABC system (ala-thr) (rxn05545_c), EC 3.A.1.5.-
   H2O [cytosol] + ATP [cytosol] + ala-L-Thr-L [extracellular] -> ADP [cytosol] + Phosphate [cytosol] + H+ [cytosol] + ala-L-Thr-L [cytosol]
   Genes: acIB2-FNE-F8_CDS_2135 or (acIB2-FNE-F8_CDS_3355 or acIB2-FNE-F8_CDS_2133) or (acIB2-FNE-F8_CDS_3358 or acIB2-FNE-F8_CDS_2136) or acIB2-FNE-F8_CDS_2752

51. Dipeptide transport via ABC system (gly-pro-L) (rxn05538_c), EC 3.A.1.5.-
   H2O [cytosol] + ATP [cytosol] + gly-pro-L [extracellular] -> ADP [cytosol] + Phosphate [cytosol] + H+ [cytosol] + gly-pro-L [cytosol]
   Genes: acIB2-FNE-F8_CDS_2135 or (acIB2-FNE-F8_CDS_3355 or acIB2-FNE-F8_CDS_2133) or (acIB2-FNE-F8_CDS_3358 or acIB2-FNE-F8_CDS_2136) or acIB2-FNE-F8_CDS_2752

52. allantoin transport in via proton symport (rxn05682_c)
   H+ [extracellular] + Allantoin [extracellular] <-> H+ [cytosol] + Allantoin [cytosol]
   Genes: acIB2-FNE-F8_CDS_2063 or acIB2-FNE-F8_CDS_3867 or acIB2-FNE-F8_CDS_3419

53. hydrogenase (ubiquinone-8: 2 protons) (rxn10118_c), EC 1.18.99.1
   2 H+ [cytosol] + H2 [cytosol] + Ubiquinone-8 [cytosol] -> 2 H+ [extracellular] + Ubiquinol-8 [cytosol]
   Genes: (acIB2-FNE-F8_CDS_3799 or acIB2-FNE-F8_CDS_2609) and unknown genes

54. D-Ribose ABC transport (rxn05160_c), EC 3.6.3.17
   H2O [cytosol] + ATP [cytosol] + D-Ribose [extracellular] -> ADP [cytosol] + Phosphate [cytosol] + H+ [cytosol] + D-Ribose [cytosol]
   Genes: unknown gene and acIB2-FNE-F8_CDS_3825 and unknown genes

55. D-ribose transport out via ABC system (rxn05644_c), EC 3.A.1.2.-
   H2O [cytosol] + ATP [cytosol] + D-Ribose [cytosol] -> ADP [cytosol] + Phosphate [cytosol] + H+ [cytosol] + D-Ribose [extracellular]
   Genes: unknown gene and acIB2-FNE-F8_CDS_3825 and unknown genes

Genes: acIB2-FNE-F8_CDS_2135, acIB2-FNE-F8_CDS_3355, acIB2-FNE-F8_CDS_2133, acIB2-FNE-F8_CDS_3358, acIB2-FNE-F8_CDS_2136, acIB2-FNE-F8_CDS_2752, acIB2-FNE-F8_CDS_3644, acIB2-FNE-F8_CDS_3646, acIB2-FNE-F8_CDS_3643, acIB2-FNE-F8_CDS_3645, acIB2-FNE-F8_CDS_3825, acIB2-FNE-F8_CDS_4062, acIB2-FNE-F8_CDS_3487, acIB2-FNE-F8_CDS_2983, acIB2-FNE-F8_CDS_2468, acIB2-FNE-F8_CDS_3610, acIB2-FNE-F8_CDS_3611, acIB2-FNE-F8_CDS_1548, acIB2-FNE-F8_CDS_1549, acIB2-FNE-F8_CDS_3334, acIB2-FNE-F8_CDS_3333, acIB2-FNE-F8_CDS_3034, acIB2-FNE-F8_CDS_2092, acIB2-FNE-F8_CDS_3032, acIB2-FNE-F8_CDS_2187, acIB2-FNE-F8_CDS_3033, acIB2-FNE-F8_CDS_2091, acIB2-FNE-F8_CDS_2186, acIB2-FNE-F8_CDS_3035, acIB2-FNE-F8_CDS_2093, acIB2-FNE-F8_CDS_3799, acIB2-FNE-F8_CDS_2609, acIB2-FNE-F8_CDS_3798, acIB2-FNE-F8_CDS_3319, acIB2-FNE-F8_CDS_3318, acIB2-FNE-F8_CDS_2234, acIB2-FNE-F8_CDS_2172, acIB2-FNE-F8_CDS_2171, acIB2-FNE-F8_CDS_318, acIB2-FNE-F8_CDS_3979, acIB2-FNE-F8_CDS_1195, acIB2-FNE-F8_CDS_3203, acIB2-FNE-F8_CDS_3980, acIB2-FNE-F8_CDS_2340, acIB2-FNE-F8_CDS_3253, acIB2-FNE-F8_CDS_3254, acIB2-FNE-F8_CDS_3255, acIB2-FNE-F8_CDS_2339, acIB2-FNE-F8_CDS_3981, acIB2-FNE-F8_CDS_3465, acIB2-FNE-F8_CDS_73, acIB2-FNE-F8_CDS_344, acIB2-FNE-F8_CDS_227, acIB2-FNE-F8_CDS_2086, acIB2-FNE-F8_CDS_1405, acIB2-FNE-F8_CDS_2366, acIB2-FNE-F8_CDS_2246, acIB2-FNE-F8_CDS_2467, acIB2-FNE-F8_CDS_3797, acIB2-FNE-F8_CDS_3316, acIB2-FNE-F8_CDS_3861, acIB2-FNE-F8_CDS_3323, acIB2-FNE-F8_CDS_3324, acIB2-FNE-F8_CDS_2205, acIB2-FNE-F8_CDS_2196, acIB2-FNE-F8_CDS_2762, acIB2-FNE-F8_CDS_3449, acIB2-FNE-F8_CDS_3414, acIB2-FNE-F8_CDS_2058, acIB2-FNE-F8_CDS_2717, acIB2-FNE-F8_CDS_2063, acIB2-FNE-F8_CDS_3867, acIB2-FNE-F8_CDS_3419, acIB2-FNE-F8_CDS_2388, acIB2-FNE-F8_CDS_2955, acIB2-FNE-F8_CDS_3515, acIB2-FNE-F8_CDS_4034, acIB2-FNE-F8_CDS_2159, acIB2-FNE-F8_CDS_3263